# De Novo Triacylglycerol Biosynthesis TG(21:0/18:0/i-15:0) (SMP0102235, PW103275)

Organism: Mus musculus
Category: Metabolic

## Summary
A triglyceride (TG, triacylglycerol, TAG, or triacylglyceride) is an ester derived from glycerol and three fatty acids. Triglycerides are the main constituents of body fat in humans and other animals, as well as vegetable fat. They are also present in the blood to enable the bidirectional transference of adipose fat and blood glucose from the liver, and are a major component of human skin oils (Wikipedia). De novo biosynthesis of triglycerides is also known as the phosphatidic acid pathway, and it is mainly associated with the liver and adipose tissue. All membrane-localized enzymes are coloured dark green in the image. First, dihydroxyacetone phosphate (or glycerone phosphate) from glycolysis is used by the cytosolic enzyme glycerol-3-phosphate dehydrogenase [NAD(+)] to synthesize sn-glycerol 3-phosphate. Second, the mitochondrial outer membrane enzyme glycerol-3-phosphate acyltransferase esterifies an acyl-group to the sn-1 position of sn-glycerol 3-phosphate to form 1-acyl-sn-glycerol 3-phosphate (lysophosphatidic acid or LPA). The next three steps are localized to the endoplasmic reticulum membrane. The enzyme 1-acyl-sn-glycerol-3-phosphate acyltransferase converts LPA into phosphatidic acid (1,2-diacyl-sn-glycerol 3-phosphate) by esterifying an acyl-group to the sn-2 position of the glycerol backbone. Next, magnesium-dependent phosphatidate phosphatase catalyzes the conversion of phosphatidic acid into diacylglycerol. Last, the enzyme diacylglycerol O-acyltransferase synthesizes triacylglycerol from diacylglycerol and a fatty acyl-CoA.

## Reactions
1. NADH + Dihydroxyacetone phosphate + Hydrogen Ion => NAD + Glycerol 3-phosphate; catalyst: Glycerol-3-phosphate dehydrogenase [NAD(+)], cytoplasmic (Gpd1)
2. Heneicosanoyl-CoA + Glycerol 3-phosphate => Coenzyme A + LPA(21:0/0:0); catalyst: Glycerol-3-phosphate acyltransferase 1, mitochondrial (Gpam)
3. Transport: LPA(21:0/0:0) [Mitochondrial Outer Membrane] => LPA(21:0/0:0) [Endoplasmic Reticulum Membrane]
4. Stearoyl-CoA + LPA(21:0/0:0) => Coenzyme A + PA(21:0/18:0); catalyst: 1-acyl-sn-glycerol-3-phosphate acyltransferase beta (Agpat2)
5. Water + PA(21:0/18:0) => DG(21:0/18:0/0:0) + Phosphate; catalyst: Phosphatidate phosphatase LPIN1 (Lpin1)
6. Isopentadecanoyl-CoA + DG(21:0/18:0/0:0) => Coenzyme A + TG(21:0/18:0/i-15:0); catalyst: Diacylglycerol O-acyltransferase 1 (Dgat1)

## Linked pathways
Glycolysis via Dihydroxyacetone phosphate

## Proteins
Diacylglycerol O-acyltransferase 1 (Dgat1, Q9Z2A7); Glycerol-3-phosphate acyltransferase 1, mitochondrial (Gpam, Q61586); Phosphatidate phosphatase LPIN1 (Lpin1, Q91ZP3); 1-acyl-sn-glycerol-3-phosphate acyltransferase beta (Agpat2, Q8K3K7); Glycerol-3-phosphate dehydrogenase [NAD(+)], cytoplasmic (Gpd1, P13707)

## Metabolites
Coenzyme A; DG(21:0/18:0/0:0); Dihydroxyacetone phosphate; Glycerol 3-phosphate; Heneicosanoyl-CoA; Hydrogen Ion; Isopentadecanoyl-CoA; LPA(21:0/0:0); NAD; NADH; PA(21:0/18:0); Phosphate; Stearoyl-CoA; TG(21:0/18:0/i-15:0); Water